Chlorocyclohexane and chlorobenzene degradation - Leclercia sp. J807
KEGG pathway lea00361
Organism: Leclercia sp. J807 (Prokaryotes > Bacteria > Enterobacteria > Leclercia)
Derived from the reference map by orthology, which does not show that the pathway is active here.
Class: Metabolism > Xenobiotics biodegradation and metabolism

## Reactions
- 2,5-Dichloro-carboxymethylenebut-2-en-4-olide => 2,5-Dichloro-4-oxohex-2-enedioate. 2,5-Dichloro-carboxymethylenebut-2-en-4-olide + H2O <=> 2,5-Dichloro-4-oxohex-2-enedioate (R06835, EC 3.1.1.45). Catalysed by carboxymethylenebutenolidase: GNG26_18675, GNG26_21185.
- Chloroacetic acid => Glycolate. Chloroacetic acid + H2O <=> Glycolate + Hydrochloric acid (R05287, EC 3.8.1.3). Catalysed by haloacetate dehalogenase: GNG26_10220.
- cis-2-Chloro-4-carboxymethylenebut-2-en-1,4-olide => 2-Chloromaleylacetate. cis-2-Chloro-4-carboxymethylenebut-2-en-1,4-olide + H2O <=> 2-Chloromaleylacetate (R05511, EC 3.1.1.45). Catalysed by carboxymethylenebutenolidase: GNG26_18675, GNG26_21185.
- trans-4-Carboxymethylenebut-2-en-4-olide => 2-Maleylacetate. trans-4-Carboxymethylenebut-2-en-4-olide + H2O <=> 2-Maleylacetate (R06838, EC 3.1.1.45). Catalysed by carboxymethylenebutenolidase: GNG26_18675, GNG26_21185.
- 4-Chlorocatechol => 3-Chloro-cis,cis-muconate. 4-Chlorocatechol + Oxygen <=> 3-Chloro-cis,cis-muconate (R04258, EC 1.13.11.1). Catalysed by catechol 1,2-dioxygenase: catA (GNG26_13255).
- cis-4-Carboxymethylenebut-2-en-4-olide => 2-Maleylacetate. cis-4-Carboxymethylenebut-2-en-4-olide + H2O <=> 2-Maleylacetate (R03893, EC 3.1.1.45). Catalysed by carboxymethylenebutenolidase: GNG26_18675, GNG26_21185.
- 3-Chloro-cis,cis-muconate => Protoanemonin. 3-Chloro-cis,cis-muconate <=> Protoanemonin + Hydrochloric acid + CO2 (R05390, EC 5.5.1.1). Catalysed by muconate cycloisomerase: GNG26_13265.
- Protoanemonin => cis-Acetylacrylate. Protoanemonin + H2O <=> cis-Acetylacrylate (R05510, EC 3.1.1.45). Catalysed by carboxymethylenebutenolidase: GNG26_18675, GNG26_21185.
- Tetrachlorocatechol => Tetrachloro-cis,cis-muconate. Tetrachlorocatechol + Oxygen <=> Tetrachloro-cis,cis-muconate (R09134, EC 1.13.11.1). Catalysed by catechol 1,2-dioxygenase: catA.
- 2,3,5-Trichlorodienelactone => 2,3,5-Trichloromaleylacetate. 2,3,5-Trichlorodienelactone + H2O <=> 2,3,5-Trichloromaleylacetate (R09136, EC 3.1.1.45). Catalysed by carboxymethylenebutenolidase: GNG26_18675, GNG26_21185.
